One subsystem of Shigella_dysenteriae_M131649_SEED_model (yw595/SEED), a genome-scale metabolic model of Shigella dysenteriae M131649: 4 reactions and 5 genes.

1. (R)-S-Lactoylglutathione methylglyoxal-lyase (isomerizing), EC 4.4.1.5
   (R)-S-Lactoylglutathione <-> GSH + 2-Oxopropanal  (cytosol)
   Genes: peg.3894

2. (S)-lactaldehyde:NAD+ oxidoreductase, EC 1.2.1.22
   H2O + NAD + L-Lactaldehyde <-> NADH + 2 H+ + L-Lactate  (cytosol)
   Genes: (peg.2269) or (peg.2270)

3. S-(2-Hydroxyacyl)glutathione hydrolase, EC 3.1.2.6
   H2O + (R)-S-Lactoylglutathione -> GSH + H+ + D-Lactate  (cytosol)
   Genes: peg.903

4. Glycerone-phosphate phospho-lyase, EC 4.2.3.3
   Glycerone-phosphate -> Phosphate + H+ + 2-Oxopropanal  (cytosol)
   Genes: peg.4580

Genes: peg.3894, peg.2269, peg.2270, peg.903, peg.4580

Subsystem: Methylglyoxal Metabolism